One subsystem of GCA_000742135.1 (dienerlab/2026_strain_course), a genome-scale metabolic model of an organism or community that the file does not name: 3 reactions and 3 genes.

1. propanoyl-CoA:formate C-propanoyltransferase, EC 2.3.1.-, 2.3.1.54
   CoA + 2-Oxobutyrate => Formate + Propionyl-CoA  (cytosol)
   Genes: KN046818_1_1408 or KN046818_1_2658

2. Acetyl-CoA:formate C-acetyltransferase, EC 2.3.1.54
   Pyruvate + CoA => Acetyl-CoA + Formate  (cytosol)
   Genes: KN046818_1_1334 or KN046818_1_1408 or KN046818_1_2658

3. pyruvate ferredoxin oxidoreductase, EC 1.2.7.1
   H+ + CO2 + Acetyl-CoA + 2 Reducedferredoxin <=> Pyruvate + CoA + 2 Oxidizedferredoxin  (cytosol)

Subsystem: reductive monocarboxylic acid cycle